Mergem of draft translated to metanetx (mergem v1.1.0) (natJimenez/eukaryo_methods): arachidonate biosynthesis IV (8-detaturase, lower eukaryotes)
Organism: an organism or community that the file does not name
4 reactions and 17 genes.
The model file names no subsystems; reactions are grouped by the subsystem or pathway that their identifiers have in BiGG, VMH, KEGG or MetaCyc, so a group may be only a fragment of its pathway.

- malonyl-CoA + linoleoyl-CoA + H+ => (11Z,14Z)-3-oxoicosadienoyl-CoA + CO2 + CoA in the cytosol. (11Z,14Z)-3-oxoicosadienoyl-CoA synthase, encoded by gp_EGW__ZERO____EIGHT____ONE____TWO____TWO______FOUR____SIX______ONE__ or gp_EGV__NINE____FIVE____ZERO____FOUR____EIGHT______FOUR____SIX______ONE__ or gp_EGV__NINE____EIGHT____TWO____FOUR____NINE______FOUR____SIX______ONE__ or gp_EGW__ZERO____SEVEN____SIX____THREE____SEVEN______FOUR____SIX______ONE__ or gp_EGV__NINE____TWO____ZERO____FIVE____THREE______FOUR____SIX______ONE__ or gp_EGW__ZERO____FIVE____ZERO____SEVEN____THREE______FOUR____SIX______ONE__ or gp_EGW__ONE____ZERO____FOUR____ONE____ZERO______FOUR____SIX______ONE__.
- (11Z,14Z)-3-oxoicosadienoyl-CoA + NADPH + H+ => (3R,11Z,14Z)-3-hydroxyicosadienoyl-CoA + NADP+ in the cytosol. RXN-16095, encoded by gp_EGV__NINE____FOUR____ONE____TWO____FIVE______FOUR____SIX______ONE__ or gp_EGW__ONE____THREE____ONE____ONE____FOUR______FOUR____SIX______ONE__.
- (3R,11Z,14Z)-3-hydroxyicosadienoyl-CoA => (2E,11Z,14Z)-icosatrienoyl-CoA + H2O in the cytosol. RXN-16096, encoded by gp_EGV__NINE____FIVE____EIGHT____EIGHT____SEVEN______FOUR____SIX______ONE__ or gp_EGW__ONE____ZERO____NINE____SEVEN____FOUR______FOUR____SIX______ONE__ or gp_EGW__ZERO____TWO____ZERO____FIVE____THREE______FOUR____SIX______ONE__ or gp_EGV__NINE____SIX____FOUR____ONE____ZERO______FOUR____SIX______ONE__.
- (2E,11Z,14Z)-icosatrienoyl-CoA + NADPH + H+ => (11Z,14Z)-icosadienoyl-CoA + NADP+ in the cytosol. RXN-16097, encoded by gp_EGW__ZERO____SIX____EIGHT____ONE____ZERO______FOUR____SIX______ONE__ or gp_EGW__ZERO____THREE____TWO____NINE____SEVEN______FOUR____SIX______ONE__ or gp_EGW__ZERO____ZERO____SIX____FIVE____EIGHT______FOUR____SIX______ONE__ or gp_EGV__NINE____FOUR____FOUR____ONE____TWO______FOUR____SIX______ONE__.

Genes: gp_EGW__ZERO____EIGHT____ONE____TWO____TWO______FOUR____SIX______ONE__, gp_EGV__NINE____FIVE____ZERO____FOUR____EIGHT______FOUR____SIX______ONE__, gp_EGV__NINE____EIGHT____TWO____FOUR____NINE______FOUR____SIX______ONE__, gp_EGW__ZERO____SEVEN____SIX____THREE____SEVEN______FOUR____SIX______ONE__, gp_EGV__NINE____TWO____ZERO____FIVE____THREE______FOUR____SIX______ONE__, gp_EGW__ZERO____FIVE____ZERO____SEVEN____THREE______FOUR____SIX______ONE__, gp_EGW__ONE____ZERO____FOUR____ONE____ZERO______FOUR____SIX______ONE__, gp_EGV__NINE____FOUR____ONE____TWO____FIVE______FOUR____SIX______ONE__, gp_EGW__ONE____THREE____ONE____ONE____FOUR______FOUR____SIX______ONE__, gp_EGV__NINE____FIVE____EIGHT____EIGHT____SEVEN______FOUR____SIX______ONE__, gp_EGW__ONE____ZERO____NINE____SEVEN____FOUR______FOUR____SIX______ONE__, gp_EGW__ZERO____TWO____ZERO____FIVE____THREE______FOUR____SIX______ONE__, gp_EGV__NINE____SIX____FOUR____ONE____ZERO______FOUR____SIX______ONE__, gp_EGW__ZERO____SIX____EIGHT____ONE____ZERO______FOUR____SIX______ONE__, gp_EGW__ZERO____THREE____TWO____NINE____SEVEN______FOUR____SIX______ONE__, gp_EGW__ZERO____ZERO____SIX____FIVE____EIGHT______FOUR____SIX______ONE__, gp_EGV__NINE____FOUR____FOUR____ONE____TWO______FOUR____SIX______ONE__